Phenylalanine, tyrosine and tryptophan biosynthesis in Arabidopsis thaliana
Subsystem of iRS1597 (opencobra/m_model_collection), a genome-scale metabolic model of Arabidopsis thaliana. It holds 17 reactions and 24 genes.
The model file names no subsystems; reactions are grouped by the subsystem or pathway that their identifiers have in BiGG, VMH, KEGG or MetaCyc, so a group may be only a fragment of its pathway.

- 3-Dehydroshikimate <=> H2O + 3,4-Dihydroxybenzoate in the cytoplasm. 3-Dehydroshikimate hydro-lyase, encoded by AT2G22230.
- 5-O-(1-Carboxyvinyl)-3-phosphoshikimate => Chorismate + Orthophosphate in the cytoplasm. 5-O-(1-Carboxyvinyl)-3-phosphoshikimate phosphate-lyase, encoded by EMB1144 [AT1G48850].
- Prephenate <=> Chorismate in the cytoplasm. Chorismate pyruvatemutase, encoded by CM3 [AT1G69370] and CM1 [AT3G29200] and CM2 [AT5G10870].
- Chorismate + NH3 => Anthranilate + H2O + Pyruvate in the cytoplasm. chorismate pyruvate-lyase (amino-accepting; anthranilate-forming), encoded by ((AT3G55870 and ASA1 [AT5G05730]) and (AT1G24807 and AT1G24909 and ASB1 [AT1G25220] and AT5G57890)) or ASA2 [AT2G29690].
- 5-Phospho-alpha-D-ribose 1-diphosphate + Anthranilate <=> N-(5-Phospho-D-ribosyl)anthranilate + Diphosphate in the cytoplasm. N-(5-Phospho-D-ribosyl)anthranilate:pyrophosphate, encoded by TRP1 [AT5G17990].
- N-(5-Phospho-D-ribosyl)anthranilate => 1-(2-Carboxyphenylamino)-1-deoxy-D-ribulose 5-phosphate in the cytoplasm. N-(5-Phospho-beta-D-ribosyl)anthranilate ketol-isomerase, encoded by PAI1 [AT1G07780] or PAI3 [AT1G29410] or PAI2 [AT5G05590].
- NAD+ + Prephenate => NADH + 3-(4-Hydroxyphenyl)pyruvate + CO2 in the cytoplasm. Prephenate:NAD+ oxidoreductase(decarboxylating), no gene assigned.
- D-Glyceraldehyde 3-phosphate + Indole <=> Indoleglycerol phosphate in the cytoplasm. (1S,2R)-1-C-(indol-3-yl)glycerol 3-phosphate, no gene assigned.
- Indoleglycerol phosphate + H2O + CO2 => H+ + 1-(2-Carboxyphenylamino)-1-deoxy-D-ribulose 5-phosphate in the cytoplasm. 1-(2-Carboxyphenylamino)-1-deoxy-D-ribulose-5-phosphate, encoded by AT5G48220.
- 3-Dehydroshikimate + H2O <=> 3-Dehydroquinate in the cytoplasm. 3-Dehydroquinate hydro-lyase, encoded by ENO1 [AT1G74030] or LOS2 [AT2G36530].
- Orthophosphate + 3-Dehydroquinate => 2-Dehydro-3-deoxy-D-arabino-heptonate 7-phosphate in the cytoplasm. 2-Dehydro-3-deoxy-D-arabino-heptonate 7-phosphate phosphate-lyase, encoded by AT5G66120.
- Orthophosphate + 2-Dehydro-3-deoxy-D-arabino-heptonate 7-phosphate => H2O + D-Erythrose 4-phosphate + Phosphoenolpyruvate in the cytoplasm. Phosphoenolpyruvate:D-erythrose-4-phosphate, encoded by AT1G22410.
- Orthophosphate + 5-O-(1-Carboxyvinyl)-3-phosphoshikimate <=> Phosphoenolpyruvate + Shikimate 3-phosphate in the cytoplasm. Phosphoenolpyruvate:3-phosphoshikimate, encoded by AT1G48860.
- Shikimate 3-phosphate + ADP + 2 H+ => ATP + Shikimate in the cytoplasm. ATP:shikimate 3-phosphotransferase, encoded by SK1 [AT2G21940] or SK2 [AT4G39540].
- NADH + 3-Dehydroshikimate + H+ <=> NAD+ + Shikimate in the cytoplasm. shikimate:NAD+ 3-oxidoreductase, no gene assigned.
- L-Arogenate => L-Phenylalanine + H2O + CO2 in the cytoplasm. L-arogenate hydro-lyase (decarboxylating; L-phenylalanine-forming), no gene assigned.
- Prephenate <=> Phenylpyruvate + H2O + CO2 in the cytoplasm. prephenate hydro-lyase (decarboxylating; phenylpyruvate-forming), no gene assigned.